ethylene biosynthesis II (microbes) in an organism or community that the file does not name
Subsystem of CAG-269_sp904419495 (ParkinsonLab/Chicken_microbiome), a genome-scale metabolic model of an organism or community that the file does not name. It holds 6 reactions and 1 gene.

1. L-Glutamate 5-semialdehyde:NAD+ oxidoreductase, EC 1.2.1.88, 1.5.1.12
   H2O + NAD + L-Glutamate5-semialdehyde -> 2 H+ + NADH + L-Glutamate  (cytosol)
   Genes: k141_285_1453_29

2. (S)-1-pyrroline-5-carboxylate:NAD+ oxidoreductase, EC 1.2.1.88, 1.5.1.12
   2 H2O + NAD + 1-Pyrroline-5-carboxylate -> H+ + NADH + L-Glutamate  (cytosol)
   Genes: k141_285_1453_29

3. (S)-1-pyrroline-5-carboxylate:NADP+ oxidoreductase, EC 1.2.1.88, 1.5.1.12
   2 H2O + NADP + 1-Pyrroline-5-carboxylate -> H+ + L-Glutamate + NADPH  (cytosol)
   Genes: k141_285_1453_29

4. L-1-Pyrroline-3-hydroxy-5-carboxylate:NAD+ oxidoreductase, EC 1.2.1.88, 1.5.1.12
   2 H2O + NAD + 3-Hydroxy-L-1-pyrroline-5-carboxylate <-> H+ + NADH + 4-Hydroxy-L-glutamate  (cytosol)
   Genes: k141_285_1453_29

5. L-1-Pyrroline-3-hydroxy-5-carboxylate:NADP+ oxidoreductase, EC 1.2.1.88, 1.5.1.12
   2 H2O + NADP + 3-Hydroxy-L-1-pyrroline-5-carboxylate <-> H+ + NADPH + 4-Hydroxy-L-glutamate  (cytosol)
   Genes: k141_285_1453_29

6. L-erythro-4-Hydroxyglutamate:NAD+ oxidoreductase, EC 1.2.1.88, 1.5.1.12
   2 H+ + NADH + 4-Hydroxy-L-glutamate <-> H2O + NAD + L-4-Hydroxyglutamatesemialdehyde  (cytosol)
   Genes: k141_285_1453_29